m9-EX_fru_e10.0Context_Model (extrevaro/e-merlin): Murein Biosynthesis
Organism: Escherichia coli str. K-12 substr. MG1655
12 reactions and 10 genes.
The model file names no subsystems; reactions are grouped by the subsystem or pathway that their identifiers have in BiGG, VMH, KEGG or MetaCyc, so a group may be only a fragment of its pathway.

- H2O + Two linked disacharide pentapeptide and tripeptide murein units (uncrosslinked, middle of chain) → D-Alanine + Two linked disacharide tetrapeptide and tripeptide murein units (uncrosslinked, middle of chain) in the periplasm. Murein D,D-carboxypeptidase (murein5p3p) (periplasm) (EC 3.4.16.4), encoded by dacA or dacC or dacD or dacB.
- 2 Undecaprenyl-diphospho-N-acetylmuramoyl-(N-acetylglucosamine)-L-ala-D-glu-meso-2,6-diaminopimeloyl-D-ala-D-ala [cytosol] → 2 H+ [cytosol] + Two linked disacharide pentapeptide murein units (uncrosslinked, middle of chain) [periplasm] + 2 Undecaprenyl diphosphate [cytosol]. Murein polymerizing transglycosylase, encoded by (mrcB and murJ) or (murJ and pbpC) or (murJ and mrcA).
- Two linked disacharide pentapeptide murein units (uncrosslinked, middle of chain) → D-Alanine + Two disacharide linked murein units, pentapeptide crosslinked tetrapeptide (A2pm->D-ala) (middle of chain) in the periplasm. Murein crosslinking transpeptidase 1A:(A2pm->D-ala) (periplasm), encoded by ftsI or mrcB or mrdA or mrcA.
- H2O + Two disacharide linked murein units, pentapeptide crosslinked tetrapeptide (A2pm->D-ala) (middle of chain) → D-Alanine + Two disacharide linked murein units, tetrapeptide corsslinked tetrapeptide (A2pm->D-ala) (middle of chain) in the periplasm. Murein D,D-carboxypeptidase (murein5px4p) (periplasm) (EC 3.4.16.4), encoded by dacA or dacC or dacD or dacB.
- H2O + Two disacharide linked murein units, pentapeptide crosslinked tetrapeptide (A2pm->D-ala) (middle of chain) → D-Alanyl-D-alanine + Two disacharide linked murein units, tripeptide crosslinked tetrapeptide (A2pm->D-ala) (middle of chain) in the periplasm. Murein L,D-carboxypeptidase (murein5px4p) (periplasm) (EC 3.4.17.13), no gene assigned.
- Two linked disacharide pentapeptide murein units (uncrosslinked, middle of chain) → D-Alanyl-D-alanine + Two disacharide linked murein units, pentapeptide corsslinked tripeptide (A2pm->A2pm) (middle of chain) in the periplasm. Murein crosslinking transpeptidase 1B:(A2pm->A2pm) (periplasm), encoded by mrcB or mrcA.
- H2O + Two disacharide linked murein units, pentapeptide corsslinked tripeptide (A2pm->A2pm) (middle of chain) → D-Alanyl-D-alanine + Two disacharide linked murein units, tripeptide crosslinked tripeptide (A2pm->A2pm) (middle of chain) in the periplasm. Murein L,D-carboxypeptidase (murein5px3p) (periplasm) (EC 3.4.17.13), no gene assigned.
- H2O + Two linked disacharide pentapeptide murein units (uncrosslinked, middle of chain) → D-Alanine + Two linked disacharide pentapeptide and tetrapeptide murein units (uncrosslinked, middle of chain) in the periplasm. Murein D,D-carboxypeptidase (murein5p5p) (periplasm) (EC 3.4.16.4), encoded by dacA or dacC or dacD or dacB.
- H2O + Two linked disacharide pentapeptide and tetrapeptide murein units (uncrosslinked, middle of chain) → D-Alanine + Two linked disacharide tetrapeptide murein units (uncrosslinked, middle of chain) in the periplasm. Murein D,D-carboxypeptidase (murein5p4p) (periplasm) (EC 3.4.16.4), encoded by dacA or dacC or dacD or dacB.
- Two linked disacharide pentapeptide murein units (uncrosslinked, middle of chain) [periplasm] + Undecaprenyl-diphospho-N-acetylmuramoyl-(N-acetylglucosamine)-L-ala-D-glu-meso-2,6-diaminopimeloyl-D-ala-D-ala [cytosol] → H+ [cytosol] + Three linked disacharide pentapeptide murein units (uncrosslinked, middle of chain) [periplasm] + Undecaprenyl diphosphate [cytosol]. Murein polymerizing transglycosylase 2 (three linked units), encoded by (mrcB and murJ) or (murJ and pbpC) or (murJ and mrcA).
- Three linked disacharide pentapeptide murein units (uncrosslinked, middle of chain) → 2 D-Alanine + Three disacharide linked murein units (pentapeptide crosslinked tetrapeptide (A2pm->D-ala) tetrapeptide corsslinked tetrapeptide (A2pm->D-ala)) (middle of chain) in the periplasm. Murein crosslinking transpeptidase 1A:(A2pm->D-ala) (periplasm), encoded by ftsI or mrcB or mrdA or mrcA.
- H2O + Three disacharide linked murein units (pentapeptide crosslinked tetrapeptide (A2pm->D-ala) tetrapeptide corsslinked tetrapeptide (A2pm->D-ala)) (middle of chain) → D-Alanine + Three disacharide linked murein units (tetrapeptide crosslinked tetrapeptide (A2pm->D-ala) & tetrapeptide corsslinked tetrapeptide (A2pm->D-ala)) (middle of chain) in the periplasm. Murein D,D-carboxypeptidase (murein5px4px4p) (periplasm) (EC 3.4.16.4), encoded by dacA or dacC or dacD or dacB.

Genes: ftsI, mrcB, mrdA, mrcA, dacA, dacC, dacD, dacB, murJ, pbpC